One subsystem of Lahtvee2016 - Automatically generated model for S. cerevisiae - etoh60_3 (BioModels MODEL1511100008), a genome-scale metabolic model of Saccharomyces cerevisiae: 4 reactions.

- 5,10-methylenetetrahydrofolate + NADP(+) ⇌ 5,10-methenyltetrahydrofolate + NADPH in the cytosol. Methylenetetrahydrofolate dehydrogenase (EC 1.5.1.5), no gene assigned.
- 5,10-methenyltetrahydrofolate + H2O ⇌ 10-formyltetrahydrofolate in the cytosol. Methenyltetrahydrofolate cyclohydrolase (EC 3.5.4.9), no gene assigned.
- ATP + tetrahydrofolate + formate → ADP + 10-formyltetrahydrofolate + phosphate in the cytosol. Formyltetrahydrofolate synthetase (EC 6.3.4.3), no gene assigned.
- 5,10-methylenetetrahydrofolate + NAD(+) → 5,10-methenyltetrahydrofolate + NADH in the cytosol. Methylenetetrahydrofolate dehydrogenase [NAD+] (EC 1.5.1.15), no gene assigned.

Subsystem: One carbon pool by folate